One subsystem of AGORA2 Streptococcus agalactiae CCUG 19094, a genome-scale metabolic model of Streptococcus agalactiae CCUG 19094, version 2.01: 10 reactions and 11 genes.

- 2-Dehydropantoate <-> 3-methyl-2-oxobutanoate + formaldehyde in the cytosol. 2 dehydropantoate formaldehyde lyase 3 methyl 2 oxobutanoate forming, encoded by SAG0051_RS121630.
- apoprotein + CoA -> acyl carrier protein + H+ + adenosine 3,5-bismonophosphate(4-) in the cytosol. acyl-carrier protein synthase (EC 2.7.8.7), encoded by SAG0051_RS118060 or (WP_000448266.1 or SAG0051_RS117985).
- 2-Dehydropantoate + H+ + NADPH -> NADP+ + (R)-Pantoate in the cytosol. 2-dehydropantoate 2-reductase (EC 1.1.1.169), encoded by 1154807.3.1097.peg.
- ATP + (R)-Pantothenate -> D-4-Phosphopantothenate + ADP + H+ in the cytosol. Pantothenate Kinase (EC 2.7.1.33), encoded by 1154807.3.585_7.peg.
- D-4-Phosphopantothenate + ATP + L-cysteine -> N-((R)-4-Phosphopantothenoyl)-L-cysteine + AMP + H+ + Diphosphate in the cytosol. Phosphopantothenate-Cysteine Ligase (EC 6.3.2.-, 6.3.2.5), encoded by SAG0051_RS113035.
- N-((R)-4-Phosphopantothenoyl)-L-cysteine + H+ -> CO2 + Pantetheine 4-phosphate in the cytosol. Phosphopantothenoylcysteine Decarboxylase (EC 4.1.1.36), encoded by 1154807.3.1871.peg.
- ATP + H+ + Pantetheine 4-phosphate -> Dephospho-CoA + Diphosphate in the cytosol. Phosphopantetheine Adenylyltransferase (Ec 2.7.7.3), encoded by 1154807.3.1334_15.peg.
- ATP + Dephospho-CoA -> ADP + CoA + H+ in the cytosol. Dephospho Coenzyme A Kinase (EC 2.7.1.24), encoded by 1154807.3.963_12.peg.
- ATP + pantetheine <-> ADP + H+ + Pantetheine 4-phosphate in the cytosol. ATP:Pantothenate 4-Phosphotransferase (EC 2.7.1.33), encoded by 1154807.3.585_7.peg.
- D-4-Phosphopantothenate + CTP + L-cysteine -> N-((R)-4-Phosphopantothenoyl)-L-cysteine + CMP + H+ + Diphosphate in the cytosol. (R)-4-Phosphopantothenate:L-Cysteine Ligase Ec:6.3.2.5, encoded by 1154807.3.1872.peg.

Genes: SAG0051_RS121630, SAG0051_RS118060, WP_000448266.1, SAG0051_RS117985, 1154807.3.963_12.peg, 1154807.3.1097.peg, 1154807.3.585_7.peg, 1154807.3.1871.peg, SAG0051_RS113035, 1154807.3.1334_15.peg, 1154807.3.1872.peg

Subsystem: CoA synthesis